One subsystem of SRR9274988.asm1 (Gibbons-Lab/2021_microbiome_course_data), a genome-scale metabolic model of an organism or community that the file does not name: 5 reactions and 2 genes.
The model file names no subsystems; reactions are grouped by the subsystem or pathway that their identifiers have in BiGG, VMH, KEGG or MetaCyc, so a group may be only a fragment of its pathway.

1. Benzyl alcohol dehydrogenase, EC 1.1.1.1, 1.1.1.21, 1.1.1.90
   Benzyl alcohol + NAD+ ⇌ Benzaldehyde + H+ + NADH  (cytosol)
   Genes: k141_44_39

2. Benzaldehyde dehydrogenase, EC 1.2.1.28, 1.2.1.29
   Benzaldehyde + H2O + NAD+ ⇌ Benzoate + 2 H+ + NADH  (cytosol)

3. Succinyl:benzoate CoA transferase
   Benzoate + 4 H+ + Succinyl-CoA ⇌ Benzoyl-CoA + Succinate  (cytosol)

4. Benzoylsuccinyl-CoA thiolase
   CoA + 4 H+ + O-Succinylbenzoyl-CoA ⇌ Benzoyl-CoA + Succinyl-CoA  (cytosol)

5. 2-[hydroxy(phenyl)methyl]-succinyl-CoA dehydrogenase
   (Hydroxymethylphenyl)succinyl-CoA + NAD+ ⇌ H+ + NADH + O-Succinylbenzoyl-CoA  (cytosol)
   Genes: k141_15_39

Subsystem: Aromatic Compound degradation